Biosynthesis of cofactors - Streptomyces pluripotens (part 1 of 2)
KEGG pathway splu01240
Organism: Streptomyces pluripotens (Prokaryotes > Bacteria > Actinomycetota > Streptomyces)
Derived from the reference map by orthology, which does not show that the pathway is active here.
Class: Pathway map

Cobalamin biosynthesis, cobyrinate a,c-diamide => cobalamin (module M00122, complete in this genome):
1) Cob(II)yrinate a,c diamide => Adenosyl cobyrinate a,c diamide. 2 ATP + 2 Cob(II)yrinate a,c diamide + [Reduced NADPH---hemoprotein reductase] <=> 2 Triphosphate + 2 Adenosyl cobyrinate a,c diamide + [Oxidized NADPH---hemoprotein reductase] (R12184, EC 2.5.1.17). Catalysed by cob(I)alamin adenosyltransferase: LK06_023265; cob(I)alamin adenosyltransferase: LK06_006235.
2) Adenosyl cobyrinate a,c diamide => Adenosyl cobyrinate hexaamide. Adenosyl cobyrinate a,c diamide + 4 L-Glutamine + 4 ATP + 4 H2O <=> Adenosyl cobyrinate hexaamide + 4 L-Glutamate + 4 Orthophosphate + 4 ADP (R05225, EC 6.3.5.10). Catalysed by adenosylcobyric acid synthase: LK06_006220.
3) Adenosyl cobyrinate hexaamide => Adenosyl cobinamide. ATP + Adenosyl cobyrinate hexaamide + (R)-1-Aminopropan-2-ol <=> ADP + Orthophosphate + Adenosyl cobinamide (R07302, EC 6.3.1.10). Catalysed by adenosylcobinamide-phosphate synthase: LK06_006215.
4) Adenosyl cobinamide => Adenosyl cobinamide phosphate. Adenosyl cobinamide + ATP <=> Adenosyl cobinamide phosphate + ADP (R05221, EC 2.7.1.156). Catalysed by adenosylcobinamide kinase / adenosylcobinamide-phosphate guanylyltransferase: LK06_007725. Alternatively: Adenosyl cobinamide + GTP <=> Adenosyl cobinamide phosphate + GDP (R06558, EC 2.7.1.156). Catalysed by adenosylcobinamide kinase / adenosylcobinamide-phosphate guanylyltransferase: LK06_007725.
- Alternative to steps 3-4: Adenosyl cobyrinate hexaamide => Adenosyl cobinamide phosphate. Adenosyl cobyrinate hexaamide + D-1-Aminopropan-2-ol O-phosphate + ATP <=> Adenosyl cobinamide phosphate + ADP + Orthophosphate (R06529, EC 6.3.1.10). Catalysed by adenosylcobinamide-phosphate synthase: LK06_006215.
5) Adenosyl cobinamide phosphate => Adenosine-GDP-cobinamide. Adenosyl cobinamide phosphate + GTP <=> Adenosine-GDP-cobinamide + Diphosphate (R05222, EC 2.7.7.62). Catalysed by adenosylcobinamide kinase / adenosylcobinamide-phosphate guanylyltransferase: LK06_007725.
6) New starting compound: Dimethylbenzimidazole => N1-(5-Phospho-alpha-D-ribosyl)-5,6-dimethylbenzimidazole. Nicotinate D-ribonucleotide + Dimethylbenzimidazole <=> Nicotinate + N1-(5-Phospho-alpha-D-ribosyl)-5,6-dimethylbenzimidazole + H+ (R04148, EC 2.4.2.21). Catalysed by nicotinate-nucleotide--dimethylbenzimidazole phosphoribosyltransferase: LK06_004570, LK06_007735.
7) N1-(5-Phospho-alpha-D-ribosyl)-5,6-dimethylbenzimidazole => alpha-Ribazole. N1-(5-Phospho-alpha-D-ribosyl)-5,6-dimethylbenzimidazole + H2O <=> alpha-Ribazole + Orthophosphate (R04594, EC 3.1.3.73). Catalysed by ribonuclease H / adenosylcobalamin/alpha-ribazole phosphatase: LK06_008410.
8) Adenosine-GDP-cobinamide + alpha-Ribazole => Cobamide coenzyme. Cobamide coenzyme + GMP <=> Adenosine-GDP-cobinamide + alpha-Ribazole (R05223, EC 2.7.8.26). Catalysed by adenosylcobinamide-GDP ribazoletransferase: LK06_007755.

Heme biosynthesis, bacteria, glutamyl-tRNA => coproporphyrin III => heme (module M00926, complete in this genome):
1) L-Glutamyl-tRNA(Glu) => (S)-4-Amino-5-oxopentanoate. L-Glutamyl-tRNA(Glu) + NADPH + H+ <=> (S)-4-Amino-5-oxopentanoate + tRNA(Glu) + NADP+ (R04109, EC 1.2.1.70). Catalysed by glutamyl-tRNA reductase: LK06_013385.
2) (S)-4-Amino-5-oxopentanoate => 5-Aminolevulinate. 5-Aminolevulinate <=> (S)-4-Amino-5-oxopentanoate (R02272, EC 5.4.3.8). Catalysed by glutamate-1-semialdehyde 2,1-aminomutase: LK06_013095, LK06_025755.
3) 5-Aminolevulinate => Porphobilinogen. 2 5-Aminolevulinate <=> Porphobilinogen + 2 H2O (R00036, EC 4.2.1.24). Catalysed by porphobilinogen synthase: LK06_013355.
4) Porphobilinogen => Hydroxymethylbilane. 4 Porphobilinogen + H2O <=> Hydroxymethylbilane + 4 Ammonia (R00084, EC 2.5.1.61). Catalysed by hydroxymethylbilane synthase: LK06_013380, LK06_030865.
5) Hydroxymethylbilane => Uroporphyrinogen III. Hydroxymethylbilane <=> Uroporphyrinogen III + H2O (R03165, EC 4.2.1.75). Catalysed by uroporphyrinogen-III synthase: LK06_011500; uroporphyrinogen III methyltransferase / synthase: LK06_013375.
6) Uroporphyrinogen III => Coproporphyrinogen III. Uroporphyrinogen III <=> Coproporphyrinogen III + 4 CO2 (R03197, EC 4.1.1.37). Catalysed by uroporphyrinogen decarboxylase: LK06_026495.
7) Coproporphyrinogen III => Coproporphyrin III. Coproporphyrinogen III + 3 Oxygen <=> Coproporphyrin III + 3 Hydrogen peroxide (R04178, EC 1.3.3.15). Catalysed by protoporphyrinogen/coproporphyrinogen III oxidase: LK06_026520.
8) Coproporphyrin III => Fe-coproporphyrin III. Fe-coproporphyrin III + 2 H+ <=> Coproporphyrin III + Fe2+ (R11329, EC 4.99.1.9). Catalysed by protoporphyrin/coproporphyrin ferrochelatase: LK06_025365.
9) Fe-coproporphyrin III => Heme. Fe-coproporphyrin III + 2 Hydrogen peroxide <=> Heme + 2 CO2 + 4 H2O (R11522, EC 1.3.98.5). Catalysed by hydrogen peroxide-dependent heme synthase: LK06_026525.

Siroheme biosynthesis, glutamyl-tRNA => siroheme (module M00846, complete in this genome):
1) L-Glutamyl-tRNA(Glu) => (S)-4-Amino-5-oxopentanoate. Reaction R04109 (LK06_013385), as in step 1 of module M00926.
2) (S)-4-Amino-5-oxopentanoate => 5-Aminolevulinate. Reaction R02272 (LK06_013095, LK06_025755), as in step 2 of module M00926.
3) 5-Aminolevulinate => Porphobilinogen. Reaction R00036 (LK06_013355), as in step 3 of module M00926.
4) Porphobilinogen => Hydroxymethylbilane. Reaction R00084 (LK06_013380, LK06_030865), as in step 4 of module M00926.
5) Hydroxymethylbilane => Uroporphyrinogen III. Reaction R03165 (LK06_011500, LK06_013375), as in step 5 of module M00926.
6) Uroporphyrinogen III => Precorrin 2. 2 S-Adenosyl-L-methionine + Uroporphyrinogen III <=> 2 S-Adenosyl-L-homocysteine + Precorrin 2 (R03194, EC 2.1.1.107). Catalysed by uroporphyrin-III C-methyltransferase / precorrin-2 dehydrogenase / sirohydrochlorin ferrochelatase: LK06_004565; uroporphyrinogen III methyltransferase / synthase: LK06_013375.
7) Precorrin 2 => Sirohydrochlorin. Precorrin 2 + NAD+ <=> Sirohydrochlorin + NADH + H+ (R03947, EC 1.3.1.76). Catalysed by uroporphyrin-III C-methyltransferase / precorrin-2 dehydrogenase / sirohydrochlorin ferrochelatase: LK06_004565.
8) Sirohydrochlorin => Siroheme. Siroheme + 2 H+ <=> Fe2+ + Sirohydrochlorin (R02864, EC 4.99.1.4). Catalysed by uroporphyrin-III C-methyltransferase / precorrin-2 dehydrogenase / sirohydrochlorin ferrochelatase: LK06_004565.

Menaquinone biosynthesis, futalosine pathway (module M00930, complete in this genome):
1) Chorismate => 3-[(1-Carboxyvinyl)oxy]benzoate. Chorismate <=> 3-[(1-Carboxyvinyl)oxy]benzoate + H2O (R10666, EC 4.2.1.151). Catalysed by chorismate dehydratase: LK06_012980.
2) 3-[(1-Carboxyvinyl)oxy]benzoate => 6-Amino-6-deoxyfutalosine. S-Adenosyl-L-methionine + 3-[(1-Carboxyvinyl)oxy]benzoate + H2O <=> 6-Amino-6-deoxyfutalosine + L-Methionine + HCO3- (R10667, EC 2.5.1.120). Catalysed by aminodeoxyfutalosine synthase: LK06_013020.
3) 6-Amino-6-deoxyfutalosine => Futalosine. 6-Amino-6-deoxyfutalosine + H2O <=> Futalosine + Ammonia (R10695, EC 3.5.4.40). Catalysed by aminodeoxyfutalosine deaminase: LK06_024520.
4) Futalosine => Dehypoxanthine futalosine. Futalosine + H2O <=> Dehypoxanthine futalosine + Hypoxanthine (R08587, EC 3.2.2.26). Catalysed by futalosine hydrolase: LK06_018400.
5) Dehypoxanthine futalosine => Cyclic dehypoxanthine futalosine. Dehypoxanthine futalosine + S-Adenosyl-L-methionine <=> Cyclic dehypoxanthine futalosine + 5'-Deoxyadenosine + L-Methionine (R08588, EC 1.21.98.1). Catalysed by cyclic dehypoxanthinyl futalosine synthase: LK06_012960.
6) Cyclic dehypoxanthine futalosine => 1,4-Dihydroxy-6-naphthoate. Cyclic dehypoxanthine futalosine <=> 1,4-Dihydroxy-6-naphthoate + Glycerone (R08589, EC 4.1.99.29). Catalysed by 5,8-dihydroxy-2-naphthoate synthase: LK06_018395.

Pyrimidine ribonucleotide biosynthesis, UMP => UDP/UTP,CDP/CTP (module M00052, complete in this genome):
1) UMP <=> UDP. ATP + UMP <=> ADP + UDP (R00158, EC 2.7.4.22). Catalysed by uridylate kinase: LK06_024420.
2) UDP <=> UTP. ATP + UDP <=> ADP + UTP (R00156, EC 2.7.4.6). Catalysed by nucleoside-diphosphate kinase: LK06_009850.
3) UTP => CTP. ATP + UTP + Ammonia <=> ADP + Orthophosphate + CTP (R00571, EC 6.3.4.2). Catalysed by CTP synthase: LK06_005710. Alternatively: ATP + UTP + L-Glutamine + H2O <=> ADP + Orthophosphate + CTP + L-Glutamate (R00573, EC 6.3.4.2). Catalysed by CTP synthase: LK06_005710.
4) CTP <=> CDP. ATP + CDP <=> ADP + CTP (R00570, EC 2.7.4.6). Catalysed by nucleoside-diphosphate kinase: LK06_009850.

NAD biosynthesis, aspartate => quinolinate => NAD (module M00115, complete in this genome):
1) L-Aspartate => Iminoaspartate. L-Aspartate + Oxygen <=> Iminoaspartate + Hydrogen peroxide (R00481, EC 1.4.3.16). Catalysed by L-aspartate oxidase: LK06_013660.
2) Iminoaspartate => Quinolinate. Quinolinate + 2 H2O + Orthophosphate <=> Iminoaspartate + Glycerone phosphate (R04292, EC 2.5.1.72). Catalysed by quinolinate synthase: LK06_007680.
3) Quinolinate => Nicotinate D-ribonucleotide. Nicotinate D-ribonucleotide + Diphosphate + CO2 <=> Quinolinate + 5-Phospho-alpha-D-ribose 1-diphosphate (R03348, EC 2.4.2.19). Catalysed by nicotinate-nucleotide pyrophosphorylase (carboxylating): LK06_013655.
4) Nicotinate D-ribonucleotide => Deamino-NAD+. ATP + Nicotinate D-ribonucleotide <=> Diphosphate + Deamino-NAD+ (R03005, EC 2.7.7.18). Catalysed by nicotinate-nucleotide adenylyltransferase: LK06_009600.
5) Deamino-NAD+ => NAD+. ATP + Deamino-NAD+ + L-Glutamine + H2O <=> AMP + Diphosphate + NAD+ + L-Glutamate (R00257, EC 6.3.5.1). Catalysed by NAD+ synthase (glutamine-hydrolysing): LK06_014405.

Pantothenate biosynthesis, valine/L-aspartate => pantothenate (module M00119, complete in this genome):
1) L-Valine <=> 3-Methyl-2-oxobutanoic acid. L-Valine + 2-Oxoglutarate <=> 3-Methyl-2-oxobutanoic acid + L-Glutamate (R01214, EC 2.6.1.42). Catalysed by branched-chain amino acid aminotransferase: LK06_004510, LK06_023940.
2) 3-Methyl-2-oxobutanoic acid => 2-Dehydropantoate. 5,10-Methylenetetrahydrofolate + 3-Methyl-2-oxobutanoic acid + H2O <=> Tetrahydrofolate + 2-Dehydropantoate (R01226, EC 2.1.2.11). Catalysed by 3-methyl-2-oxobutanoate hydroxymethyltransferase: LK06_008215.
3) 2-Dehydropantoate => (R)-Pantoate. (R)-Pantoate + NADP+ <=> 2-Dehydropantoate + NADPH + H+ (R02472, EC 1.1.1.169). Catalysed by 2-dehydropantoate 2-reductase: LK06_008685.
4) New starting compound: L-Aspartate => beta-Alanine. L-Aspartate <=> beta-Alanine + CO2 (R00489, EC 4.1.1.11). Catalysed by aspartate 1-decarboxylase: LK06_001795.
5) (R)-Pantoate + beta-Alanine => Pantothenate. ATP + (R)-Pantoate + beta-Alanine <=> AMP + Diphosphate + Pantothenate (R02473, EC 6.3.2.1). Catalysed by pantoate--beta-alanine ligase: LK06_013665.

Coenzyme A biosynthesis, pantothenate => CoA (module M00120, complete in this genome):
1) Pantothenate => D-4'-Phosphopantothenate. ATP + Pantothenate <=> ADP + D-4'-Phosphopantothenate (R03018, EC 2.7.1.33). Catalysed by type I pantothenate kinase: LK06_012110; type III pantothenate kinase: LK06_013650.
2) D-4'-Phosphopantothenate => (R)-4'-Phosphopantothenoyl-L-cysteine. CTP + D-4'-Phosphopantothenate + L-Cysteine <=> CMP + Diphosphate + (R)-4'-Phosphopantothenoyl-L-cysteine (R04231, EC 6.3.2.5). Catalysed by phosphopantothenoylcysteine decarboxylase / phosphopantothenate---cysteine ligase: LK06_004085.
3) (R)-4'-Phosphopantothenoyl-L-cysteine => Pantetheine 4'-phosphate. (R)-4'-Phosphopantothenoyl-L-cysteine <=> Pantetheine 4'-phosphate + CO2 (R03269, EC 4.1.1.36). Catalysed by phosphopantothenoylcysteine decarboxylase / phosphopantothenate---cysteine ligase: LK06_004085.
4) Pantetheine 4'-phosphate => Dephospho-CoA. ATP + Pantetheine 4'-phosphate <=> Diphosphate + Dephospho-CoA (R03035, EC 2.7.7.3). Catalysed by pantetheine-phosphate adenylyltransferase: LK06_024190.
5) Dephospho-CoA => CoA. ATP + Dephospho-CoA <=> ADP + CoA (R00130, EC 2.7.1.24). Catalysed by dephospho-CoA kinase: LK06_006825.

Biotin biosynthesis, pimeloyl-ACP/CoA => biotin (module M00123, complete in this genome):
1) Pimeloyl-[acyl-carrier protein] => 8-Amino-7-oxononanoate. Pimeloyl-[acyl-carrier protein] + L-Alanine <=> 8-Amino-7-oxononanoate + Acyl-carrier protein + CO2 (R10124, EC 2.3.1.47). Catalysed by 8-amino-7-oxononanoate synthase: LK06_002375.
2) New starting compound: Pimeloyl-CoA => 8-Amino-7-oxononanoate. Pimeloyl-CoA + L-Alanine <=> 8-Amino-7-oxononanoate + CoA + CO2 (R03210, EC 2.3.1.47). Catalysed by 8-amino-7-oxononanoate synthase: LK06_002375.
3) 8-Amino-7-oxononanoate => 7,8-Diaminononanoate. S-Adenosyl-L-methionine + 8-Amino-7-oxononanoate <=> S-Adenosyl-4-methylthio-2-oxobutanoate + 7,8-Diaminononanoate (R03231, EC 2.6.1.62). Catalysed by adenosylmethionine---8-amino-7-oxononanoate aminotransferase: LK06_002385.
4) 7,8-Diaminononanoate => Dethiobiotin. ATP + 7,8-Diaminononanoate + CO2 <=> ADP + Orthophosphate + Dethiobiotin (R03182, EC 6.3.3.3). Catalysed by dethiobiotin synthetase: LK06_002390.
5) Dethiobiotin => Biotin. Dethiobiotin + Sulfur donor + 2 S-Adenosyl-L-methionine + 2 e- + 2 H+ <=> Biotin + 2 L-Methionine + 2 5'-Deoxyadenosine (R01078, EC 2.8.1.6). Catalysed by biotin synthase: LK06_002380.

Adenine ribonucleotide biosynthesis, IMP => ADP,ATP (module M00049, complete in this genome):
1) IMP => N6-(1,2-Dicarboxyethyl)-AMP. GTP + IMP + L-Aspartate <=> GDP + Orthophosphate + N6-(1,2-Dicarboxyethyl)-AMP (R01135, EC 6.3.4.4). Catalysed by adenylosuccinate synthase: LK06_014510.
2) N6-(1,2-Dicarboxyethyl)-AMP => AMP. N6-(1,2-Dicarboxyethyl)-AMP <=> Fumarate + AMP (R01083, EC 4.3.2.2). Catalysed by adenylosuccinate lyase: LK06_002835.
3) AMP => ADP. ATP + AMP <=> 2 ADP (R00127, EC 2.7.4.3). Catalysed by adenylate kinase: LK06_012175.
4) ADP => ATP. ATP + NDP <=> ADP + Nucleoside triphosphate (R00331, EC 2.7.4.6). Catalysed by nucleoside-diphosphate kinase: LK06_009850.

Lipoic acid biosynthesis, plants and bacteria, octanoyl-ACP => dihydrolipoyl-E2/H (module M00881, complete in this genome):
1) Octanoyl-[acp] => [Lipoyl-carrier protein E2]-N6-octanoyl-L-lysine. Octanoyl-[acp] + Lipoyl-carrier protein E2 <=> [Lipoyl-carrier protein E2]-N6-octanoyl-L-lysine + Acyl-carrier protein (R12427, EC 2.3.1.181). Catalysed by lipoyl(octanoyl) transferase: LK06_007845.
2) [Lipoyl-carrier protein E2]-N6-octanoyl-L-lysine => Enzyme N6-(dihydrolipoyl)lysine. [Lipoyl-carrier protein E2]-N6-octanoyl-L-lysine + [Fe-S] cluster scaffold protein carrying a [4Fe-4S]2+ cluster + 2 S-Adenosyl-L-methionine + 2 Reduced [2Fe-2S] ferredoxin + 8 H+ <=> Enzyme N6-(dihydrolipoyl)lysine + [Fe-S] cluster scaffold protein + 2 Hydrogen sulfide + 4 Fe2+ + 2 L-Methionine + 2 5'-Deoxyadenosine + 2 Oxidized [2Fe-2S] ferredoxin (R12423, EC 2.8.1.8). Catalysed by lipoyl synthase: LK06_007850.
3) From the substrate of step 1: Octanoyl-[acp] => [Glycine cleavage system H]-N6-octanoyl-L-lysine. Octanoyl-[acp] + Glycine cleavage system H <=> [Glycine cleavage system H]-N6-octanoyl-L-lysine + Acyl-carrier protein (R12428, EC 2.3.1.181). Catalysed by lipoyl(octanoyl) transferase: LK06_007845.
4) [Glycine cleavage system H]-N6-octanoyl-L-lysine => Dihydrolipoylprotein. [Glycine cleavage system H]-N6-octanoyl-L-lysine + [Fe-S] cluster scaffold protein carrying a [4Fe-4S]2+ cluster + 2 S-Adenosyl-L-methionine + 2 Reduced [2Fe-2S] ferredoxin + 8 H+ <=> Dihydrolipoylprotein + [Fe-S] cluster scaffold protein + 2 Hydrogen sulfide + 4 Fe2+ + 2 L-Methionine + 2 5'-Deoxyadenosine + 2 Oxidized [2Fe-2S] ferredoxin (R12424, EC 2.8.1.8). Catalysed by lipoyl synthase: LK06_007850.

Cobalamin biosynthesis, anaerobic, uroporphyrinogen III => sirohydrochlorin => cobyrinate a,c-diamide (module M00924, partly present):
1) Uroporphyrinogen III => Precorrin 2. Reaction R03194 (LK06_004565, LK06_013375), as in step 6 of module M00846.
2) Precorrin 2 => Sirohydrochlorin. Reaction R03947 (LK06_004565), as in step 7 of module M00846.
3) Sirohydrochlorin => Cobalt-sirohydrochlorin. Sirohydrochlorin + Cobalt ion <=> Cobalt-sirohydrochlorin + 2 H+ (R05807, EC 4.99.1.3). Catalysed by sirohydrochlorin cobaltochelatase: LK06_006275.
4) Cobalt-sirohydrochlorin => Cobalt-factor III. Cobalt-sirohydrochlorin + S-Adenosyl-L-methionine <=> Cobalt-factor III + S-Adenosyl-L-homocysteine (R05808, EC 2.1.1.151). Catalysed by precorrin-2/cobalt-factor-2 C20-methyltransferase: LK06_006245.
5) Cobalt-factor III => Cobalt-precorrin 4. S-Adenosyl-L-methionine + Cobalt-factor III + Reduced acceptor <=> S-Adenosyl-L-homocysteine + Cobalt-precorrin 4 + Acceptor (R11580, EC 2.1.1.272). Catalysed by cobalt-precorrin 5A hydrolase / cobalt-factor III methyltransferase / precorrin-3B C17-methyltransferase: LK06_006265.
6) Cobalt-precorrin 4 => Cobalt-precorrin 5A. Cobalt-precorrin 4 + S-Adenosyl-L-methionine <=> Cobalt-precorrin 5A + S-Adenosyl-L-homocysteine (R05810, EC 2.1.1.271). Catalysed by precorrin-4/cobalt-precorrin-4 C11-methyltransferase: LK06_006255.
7) Cobalt-precorrin 5A => Cobalt-precorrin 5B. Cobalt-precorrin 5A + H2O <=> Cobalt-precorrin 5B + Acetaldehyde (R07772, EC 3.7.1.12). Catalysed by cobalt-precorrin 5A hydrolase / cobalt-factor III methyltransferase / precorrin-3B C17-methyltransferase: LK06_006265.
8) Cobalt-precorrin 5B => Cobalt-precorrin 6. Reaction R07773. No gene is listed for this step.
9) Cobalt-precorrin 6 => Cobalt-dihydro-precorrin 6. Cobalt-precorrin 6 + NADH + H+ <=> Cobalt-dihydro-precorrin 6 + NAD+ (R05812, EC 1.3.1.106). Catalysed by precorrin-6A/cobalt-precorrin-6A reductase: LK06_028815.
10) Cobalt-dihydro-precorrin 6 => Cobalt-precorrin 7. Cobalt-dihydro-precorrin 6 + S-Adenosyl-L-methionine <=> Cobalt-precorrin 7 + S-Adenosyl-L-homocysteine + CO2 (R07774, EC 2.1.1.196). Catalysed by precorrin-6B C5,15-methyltransferase / cobalt-precorrin-6B C5,C15-methyltransferase: LK06_004575, LK06_006260.
11) Cobalt-precorrin 7 => Cobalt-precorrin 8. Cobalt-precorrin 7 + S-Adenosyl-L-methionine <=> Cobalt-precorrin 8 + S-Adenosyl-L-homocysteine (R07775, EC 2.1.1.289). Catalysed by precorrin-6B C5,15-methyltransferase / cobalt-precorrin-6B C5,C15-methyltransferase: LK06_004575, LK06_006260.
12) Cobalt-precorrin 8 <=> Cobyrinate (R05814, EC 5.4.99.60). Catalysed by precorrin-8X/cobalt-precorrin-8 methylmutase: LK06_006270.
13) Cobyrinate => Cob(II)yrinate a,c diamide. Cobyrinate + 2 L-Glutamine + 2 ATP + 2 H2O <=> Cob(II)yrinate a,c diamide + 2 L-Glutamate + 2 ADP + 2 Orthophosphate (R05815, EC 6.3.5.11). Catalysed by cobyrinic acid a,c-diamide synthase: LK06_006240.

Heme biosynthesis, plants and bacteria, glutamate => heme (module M00121, partly present):
1) L-Glutamate => L-Glutamyl-tRNA(Glu). tRNA(Glu) + L-Glutamate + ATP <=> L-Glutamyl-tRNA(Glu) + Diphosphate + AMP (R05578, EC 6.1.1.17). Catalysed by glutamyl-tRNA synthetase: LK06_024045.
2) L-Glutamyl-tRNA(Glu) => (S)-4-Amino-5-oxopentanoate. Reaction R04109 (LK06_013385), as in step 1 of module M00926.
3) (S)-4-Amino-5-oxopentanoate => 5-Aminolevulinate. Reaction R02272 (LK06_013095, LK06_025755), as in step 2 of module M00926.
4) 5-Aminolevulinate => Porphobilinogen. Reaction R00036 (LK06_013355), as in step 3 of module M00926.
5) Porphobilinogen => Hydroxymethylbilane. Reaction R00084 (LK06_013380, LK06_030865), as in step 4 of module M00926.
6) Hydroxymethylbilane => Uroporphyrinogen III. Reaction R03165 (LK06_011500, LK06_013375), as in step 5 of module M00926.
7) Uroporphyrinogen III => Coproporphyrinogen III. Reaction R03197 (LK06_026495), as in step 6 of module M00926.
8) Coproporphyrinogen III => Protoporphyrinogen IX. Reaction R03220 or R06895. No gene is listed for this step.
9) Protoporphyrinogen IX => Protoporphyrin. Protoporphyrinogen IX + 3 Oxygen <=> Protoporphyrin + 3 Hydrogen peroxide (R03222, EC 1.3.3.4). Catalysed by protoporphyrinogen/coproporphyrinogen III oxidase: LK06_026520. Alternatively: Protoporphyrinogen IX + 3 Quinone <=> Protoporphyrin + 3 Hydroquinone (R09489, EC 1.3.5.3). Catalysed by menaquinone-dependent protoporphyrinogen oxidase: LK06_000170.
10) Protoporphyrin => Heme. Protoporphyrin + Fe2+ <=> Heme + 2 H+ (R00310, EC 4.98.1.1). Catalysed by protoporphyrin/coproporphyrin ferrochelatase: LK06_025365.

Cobalamin biosynthesis, aerobic, uroporphyrinogen III => precorrin 2 => cobyrinate a,c-diamide (module M00925, partly present):
1) Uroporphyrinogen III => Precorrin 2. Reaction R03194 (LK06_004565, LK06_013375), as in step 6 of module M00846.
2) Precorrin 2 => Precorrin 3A. S-Adenosyl-L-methionine + Precorrin 2 <=> S-Adenosyl-L-homocysteine + Precorrin 3A + H+ (R03948, EC 2.1.1.130). Catalysed by precorrin-2/cobalt-factor-2 C20-methyltransferase: LK06_006245.
3) Precorrin 3A => Precorrin 3B. Reaction R05217. No gene is listed for this step.
4) Precorrin 3B => Precorrin 4. S-Adenosyl-L-methionine + Precorrin 3B <=> S-Adenosyl-L-homocysteine + Precorrin 4 (R05180, EC 2.1.1.131). Catalysed by cobalt-precorrin 5A hydrolase / cobalt-factor III methyltransferase / precorrin-3B C17-methyltransferase: LK06_006265.
5) Precorrin 4 => Precorrin 5. S-Adenosyl-L-methionine + Precorrin 4 <=> S-Adenosyl-L-homocysteine + Precorrin 5 (R05181, EC 2.1.1.133). Catalysed by precorrin-4/cobalt-precorrin-4 C11-methyltransferase: LK06_006255.
6) Precorrin 5 => Precorrin 6X. Precorrin 6X + Acetate + S-Adenosyl-L-homocysteine <=> Precorrin 5 + S-Adenosyl-L-methionine + H2O (R05219, EC 2.1.1.152). Catalysed by precorrin-6A synthase: LK06_028820.
7) Precorrin 6X => Precorrin 6Y. Precorrin 6Y + NADP+ <=> Precorrin 6X + NADPH + H+ (R05150, EC 1.3.1.54). Catalysed by precorrin-6A/cobalt-precorrin-6A reductase: LK06_028815.
8) Precorrin 6Y => Precorrin 8X. 2 S-Adenosyl-L-methionine + Precorrin 6Y <=> 2 S-Adenosyl-L-homocysteine + Precorrin 8X + CO2 (R05149, EC 2.1.1.132). Catalysed by precorrin-6B C5,15-methyltransferase / cobalt-precorrin-6B C5,C15-methyltransferase: LK06_004575, LK06_006260.
9) Precorrin 8X <=> Hydrogenobyrinate (R05177, EC 5.4.99.61). Catalysed by precorrin-8X/cobalt-precorrin-8 methylmutase: LK06_006270.
10) Hydrogenobyrinate => Hydrogenobyrinate a,c diamide. Hydrogenobyrinate + 2 L-Glutamine + 2 ATP + 2 H2O <=> Hydrogenobyrinate a,c diamide + 2 Orthophosphate + 2 L-Glutamate + 2 ADP (R05224, EC 6.3.5.9). Catalysed by cobyrinic acid a,c-diamide synthase: LK06_006240.
11) Hydrogenobyrinate a,c diamide => Cob(II)yrinate a,c diamide. Hydrogenobyrinate a,c diamide + Cobalt ion + ATP + H2O <=> Cob(II)yrinate a,c diamide + Orthophosphate + ADP + H+ (R05227, EC 6.6.1.2). Catalysed by cobaltochelatase CobN: LK06_006225.

Riboflavin biosynthesis, plants and bacteria, GTP => riboflavin/FMN/FAD (module M00125, partly present):
1) GTP => 2,5-Diamino-6-(5-phospho-D-ribosylamino)pyrimidin-4(3H)-one. GTP + 4 H2O <=> Formate + 2,5-Diamino-6-(5-phospho-D-ribosylamino)pyrimidin-4(3H)-one + 2 Orthophosphate (R00425, EC 3.5.4.25). Catalysed by GTP cyclohydrolase II: LK06_017190; 3,4-dihydroxy 2-butanone 4-phosphate synthase / GTP cyclohydrolase II: LK06_003950, LK06_028200.
2) 2,5-Diamino-6-(5-phospho-D-ribosylamino)pyrimidin-4(3H)-one => 5-Amino-6-(5'-phosphoribosylamino)uracil. Reaction R03459. No gene is listed for this step.
